One subsystem of AGORA2 Campylobacter curvus 525 92, a genome-scale metabolic model of Campylobacter curvus 525 92, version 2.01: 8 reactions and 15 genes.

- L-alanine <-> D-alanine in the cytosol. Alanine Racemase (EC 5.1.1.1), encoded by 360105.8.1441.peg. Rhea 20252; KEGG R00401; MetaNetX MNXR95693.
- 2 D-alanine + ATP -> ADP + D-Alanyl-D-alanine + H+ + phosphate in the cytosol. D-alanine--D-alanine ligase (EC 6.3.2.4), encoded by 360105.10.peg.969. MetaNetX MNXR614.
- D-alanine + FAD + H2O -> FADH2 + Ammonium + Pyruvate in the cytosol. D-Amino acid dehydrogenase (EC 1.4.99.1), encoded by 360105.10.peg.206. MetaNetX MNXR82105.
- L-asparagine + H2O -> L-aspartate + Ammonium in the cytosol. L-Asparagine Amidohydrolase / Cyanoamino Acid Metabolism / Nitrogen Metabolism Ec:3.5.1.1 Ec:3.5.1.38, encoded by 360105.8.1614_15.peg or 360105.8.821_15.peg. MetaNetX MNXR81754.
- L-aspartate + ATP + L-citrulline -> AMP + N(omega)-(L-Arginino)succinate + H+ + Diphosphate in the cytosol. Argininosuccinate Synthase (EC 6.3.4.5), encoded by 360105.8.1080_23.peg. Rhea 10935; KEGG R01954; MetaNetX MNXR95949.
- N(omega)-(L-Arginino)succinate <-> L-arginine + Fumarate in the cytosol. Argininosuccinate Lyase (EC 4.3.2.1), encoded by 360105.8.439_25.peg or 360105.8.53_25.peg or 360105.8.580_26.peg. Rhea 24023; KEGG R01086; MetaNetX MNXR95948.
- L-aspartate -> Fumarate + Ammonium in the cytosol. L-aspartase (EC 4.3.1.1), encoded by 360105.10.peg.1399 or 360105.10.peg.1400 or 360105.10.peg.1485 or 360105.10.peg.753. Rhea 16604; KEGG R00490; MetaNetX MNXR96099.
- 2-Oxoglutarate + L-aspartate <-> L-glutamate + Oxaloacetate in the cytosol. Aspartate Transaminase (EC 2.6.1.1), encoded by 360105.8.1012.peg or 360105.8.217.peg. Rhea 21827; KEGG R00355; MetaNetX MNXR96079.

Subsystem: Alanine and aspartate metabolism